De Novo Triacylglycerol Biosynthesis TG(22:1(13Z)/15:0/18:2(9Z,12Z)) (SMP0172239, PW173908)

Organism: Rattus norvegicus
Category: Metabolite Pathway / Metabolic
Propagated by homology from SMP0023415

Description:
A triglyceride (TG, triacylglycerol, TAG, or triacylglyceride) is an ester derived from glycerol and three fatty acids. Triglycerides are the main constituents of body fat in humans and other animals, as well as vegetable fat. They are also present in the blood to enable the bidirectional transference of adipose fat and blood glucose from the liver, and are a major component of human skin oils. (Wikipedia) De novo biosynthesis of triglycerides is also known as the phosphatidic acid pathway, and it is mainly associated with the liver and adipose tissue. All membrane-localized enzymes are coloured dark green in the image. First, dihydroxyacetone phosphate (or glycerone phosphate) from glycolysis is used by the cytosolic enzyme glycerol-3-phosphate dehydrogenase [NAD(+)] to synthesize sn-glycerol 3-phosphate. Second, the mitochondrial outer membrane enzyme glycerol-3-phosphate acyltransferase esterifies an acyl-group to the sn-1 position of sn-glycerol 3-phosphate to form 1-acyl-sn-glycerol 3-phosphate (lysophosphatidic acid or LPA). The next three steps are localized to the endoplasmic reticulum membrane. The enzyme 1-acyl-sn-glycerol-3-phosphate acyltransferase converts LPA into phosphatidic acid (1,2-diacyl-sn-glycerol 3-phosphate) by esterifying an acyl-group to the sn-2 position of the glycerol backbone. Next, magnesium-dependent phosphatidate phosphatase catalyzes the conversion of phosphatidic acid into diacylglycerol. Last, the enzyme diacylglycerol O-acyltransferase synthesizes triacylglycerol from diacylglycerol and a fatty acyl-CoA.

Reactions among these elements:
1. Dihydroxyacetone phosphate + NADH => Glycerol 3-phosphate + NAD; catalysed by Glycerol-3-phosphate dehydrogenase [NAD(+)], cytoplasmic
2. Erucoyl-CoA + Glycerol 3-phosphate => Coenzyme A + LysoPA(22:1(13Z)/0:0); catalysed by Glycerol-3-phosphate acyltransferase (Gpat2)
3. LysoPA(22:1(13Z)/0:0) + Pentadecanoyl-CoA => Coenzyme A + PA(22:1(13Z)/15:0); catalysed by 1-Acyl-sn-glycerol-3-phosphate acyltransferase
4. PA(22:1(13Z)/15:0) + Water => DG(22:1(13Z)/15:0/0:0) + Phosphate; catalysed by Phosphatidate phosphatase
5. DG(22:1(13Z)/15:0/0:0) + Linoleoyl-CoA => TG(22:1(13Z)/15:0/18:2(9Z,12Z)) + Coenzyme A; catalysed by Diacylglycerol O-acyltransferase

Proteins:
Glycerol-3-phosphate dehydrogenase [NAD(+)], cytoplasmic (Gpd1, Q5I0F4)

Metabolites:
Coenzyme A; DG(22:1(13Z)/15:0/0:0); Dihydroxyacetone phosphate; Erucoyl-CoA; Glycerol 3-phosphate; Hydrogen Ion; Linoleoyl-CoA; LysoPA(22:1(13Z)/0:0); NAD; NADH; PA(22:1(13Z)/15:0); Pentadecanoyl-CoA; Phosphate; TG(22:1(13Z)/15:0/18:2(9Z,12Z)); Water

References:
PMID 15057822, PMID 22673903